AGORA2 Escherichia coli 2872000: Lipopolysaccharide biosynthesis
Organism: Escherichia coli 2872000
30 reactions and 34 genes.

reaction | equation | compartment | EC | gene rule | PMID
3-deoxy-D-manno-octulosonic-acid 8-phosphate synthease, reversible | D-Arabinose 5-phosphate + H2O + Phosphoenolpyruvate <-> 3-Deoxy-D-manno-octulosonate 8-phosphate + phosphate | cytosol | 2.5.1.55 | EC2872000_RS07470 | -
3-deoxy-manno-octulosonate-8-phosphatase | H2O + 3-Deoxy-D-manno-octulosonate 8-phosphate -> 3-Deoxy-D-manno-2-octulosonate + phosphate | cytosol | 3.1.3.45 | WP_000030010.1 or EC2872000_RS19020 | -
3-deoxy-manno-octulosonate cytidylyltransferase | CTP + 3-Deoxy-D-manno-2-octulosonate -> CMP-3-deoxy-D-manno-octulosonate + Diphosphate | cytosol | 2.7.7.38 | (EC2872000_RS17745 or WP_000030750.1 or WP_000011603.1 or EC2872000_RS05515) or (WP_000922437.1 or EC2872000_RS00830) | -
3-deoxy-D-manno-octulosonic acid transferase | CMP-3-deoxy-D-manno-octulosonate + KDO-lipid IV(A) <-> CMP + H+ + KDO(2)-lipid IV(A) | cytosol | 2.4.99.13 | - | -
Endotoxin Synthesis (lauroyl transferase) | Dodecanoyl-ACP (n-C12:0ACP) + KDO(2)-lipid IV(A) -> acyl carrier protein + KDO(2)-lipid IV(A) with laurate | cytosol | 2.3.1.- | EC2872000_RS10910 or EC2872000_RS14045 or EC2872000_RS06280 or EC2872000_RS24765 | -
Endotoxin Synthesis (myristoyl transferase) | KDO(2)-lipid IV(A) with laurate + Myristoyl-ACP (n-C14:0ACP) -> acyl carrier protein + KDO(2)-lipid (A) | cytosol | 2.3.1.- | WP_001516766.1 | -
heptosyltransferase I (LPS core synthesis) | ADP-L-glycero-D-manno-heptose + KDO(2)-lipid (A) -> ADP + H+ + heptosyl-kdo2-lipidA | cytosol | 2.4.1.- | EC2872000_RS21210 | -
heptosyltransferase II (LPS core synthesis) | ADP-L-glycero-D-manno-heptose + heptosyl-kdo2-lipidA -> ADP + H+ + heptosyl-heptosyl-kdo2-lipidA | cytosol | 2.4.1.- | EC2872000_RS21205 | -
LPS heptose kinase I (LPS core synthesis) | ATP + heptosyl-heptosyl-kdo2-lipidA -> ADP + H+ + phospho-heptosyl-heptosyl-kdo2-lipidA | cytosol | 2.7.1.166 | EC2872000_RS21245 | -
heptosyltransferase III (LPS core synthesis) | ADP-L-glycero-D-manno-heptose + phospho-heptosyl-heptosyl-kdo2-lipidA -> ADP + H+ + heptosyl-phospho-heptosyl-heptosyl-kdo2-lipidA | cytosol | 2.4.1.- | EC2872000_RS21255 | -
LPS heptose kinase II (LPS core synthesis) | ATP + heptosyl-phospho-heptosyl-heptosyl-kdo2-lipidA -> ADP + H+ + phospho-heptosyl-phospho-heptosyl-heptosyl-kdo2-lipidA | cytosol | 2.7.1.167 | EC2872000_RS21230 | -
3-deoxy-D-manno-octulosonic acid transferase III (LPS core biosynthesis) | CMP-3-deoxy-D-manno-octulosonate + phospho-heptosyl-phospho-heptosyl-heptosyl-kdo2-lipidA -> CMP + H+ + kdo-phospho-heptosyl-phospho-heptosyl-heptosyl-kdo2-lipidA | cytosol | 2.4.99.12 | - | -
rhamnosyltransferase I (LPS core biosynthesis) | dTDP-L-rhamnose + kdo-phospho-heptosyl-phospho-heptosyl-heptosyl-kdo2-lipidA -> dTDP + H+ + inner core oligosaccharide lipid A (E coli) | cytosol | 2.4.1.- | - | -
glucosyltransferase I (LPS core synthesis) | inner core oligosaccharide lipid A (E coli) + UDPglucose -> glucosyl-inner core oligosaccharide lipid A + H+ + UDP | cytosol | 2.4.1.- | EC2872000_RS21250 | -
galactosyltransferase I (LPS core synthesis) | glucosyl-inner core oligosaccharide lipid A + UDPglucose -> galactosyl-glucosyl-inner core oligosaccharide lipid A + H+ + UDP | cytosol | 2.4.1.- | - | -
glucosyltransferase II (LPS core synthesis) | galactosyl-glucosyl-inner core oligosaccharide lipid A + UDPglucose -> glucosyl-galactosyl-glucosyl-inner core oligosaccharide lipid A + H+ + UDP | cytosol | 2.4.1.- | - | -
glucosyltransferase III (LPS core synthesis) | glucosyl-galactosyl-glucosyl-inner core oligosaccharide lipid A + UDPglucose -> glucosyl-glucosyl-galactosyl-glucosyl-inner core oligosaccharide lipid A + H+ + UDP | cytosol | 2.4.1.- | EC2872000_RS21225 | -
heptosyltransferase IV (LPS core synthesis) | ADP-L-glycero-D-manno-heptose + glucosyl-glucosyl-galactosyl-glucosyl-inner core oligosaccharide lipid A -> ADP + core oligosaccharide lipid A + H+ | cytosol | 2.4.1.56 | - | -
3-deoxy-D-manno-octulosonic acid transferase | CMP-3-deoxy-D-manno-octulosonate + 2,3,23-Tetrakis(beta-hydroxymyristoyl)-D-glucosaminyl-1,6-beta-D-glucosamine 1,4-bisphosphate -> CMP + H+ + KDO-lipid IV(A) | cytosol | 2.4.99.12 | - | -
sedoheptulose 7-phosphate isomerase (reversible) | Sedoheptulose 7-phosphate <-> D-Glycero-D-manno-heptose 7-phosphate | cytosol | 5.3.1.- | - | -
D-glycero-D-manno-heptose 7-phosphate kinase | ATP + D-Glycero-D-manno-heptose 7-phosphate -> ADP + D-Glycero-D-manno-heptose 1,7-bisphosphate + H+ | cytosol | 2.7.1.167, 2.7.7.70 | - | -
D-glycero-D-manno-heptose 1,7-bisphosphate phosphatase | D-Glycero-D-manno-heptose 1,7-bisphosphate + H2O -> D-Glycero-D-manno-heptose 1-phosphate + phosphate | cytosol | 3.1.3.82, 3.1.3.83 | EC2872000_RS00960 or WP_001299673.1 | -
D-glycero-D-manno-hepose 1-phosphate adenyltransferase | ATP + D-Glycero-D-manno-heptose 1-phosphate + H+ -> ADP-D-glycero-D-manno-heptose + Diphosphate | cytosol | 2.7.1.167, 2.7.7.70 | - | -
ADP-D-glycero-D-manno-heptose epimerase | ADP-D-glycero-D-manno-heptose -> ADP-L-glycero-D-manno-heptose | cytosol | 5.1.3.20 | EC2872000_RS21200 or WP_001705662.1 | -
dTDP-4-dehydrorhamnose reductase, reversible | dTDP-4-dehydro-6-deoxy-L-mannose(2-) + H+ + NADPH <-> dTDP-L-rhamnose + NADP+ | cytosol | 1.1.1.133 | - | -
UDP-3-O-acetylglucosamine deacetylase | H2O + UDP-3-O-(3-hydroxytetradecanoyl)-N-acetylglucosamine -> Acetate + UDP-3-O-(3-hydroxytetradecanoyl)-D-glucosamine | cytosol | 3.5.1.108 | EC2872000_RS00440 or WP_001479030.1 | -
UDP-3-O-(3-hydroxymyristoyl)glucosamine acyltransferase | (R)-3-Hydroxytetradecanoyl-[acyl-carrier protein] + UDP-3-O-(3-hydroxytetradecanoyl)-D-glucosamine -> acyl carrier protein + H+ + UDP-2,3-bis(3-hydroxytetradecanoyl)glucosamine | cytosol | 2.3.1.191 | EC2872000_RS00850 | -
Lipid A disaccaride synthase | 2,3-Bis(3-hydroxytetradecanoyl)-beta-D-glucosaminyl 1-phosphate + UDP-2,3-bis(3-hydroxytetradecanoyl)glucosamine -> H+ + Lipid A Disaccharide + UDP | cytosol | 2.4.1.182 | EC2872000_RS00865 or WP_000139680.1 | -
Tetraacyldisaccharide 4kinase | ATP + Lipid A Disaccharide -> ADP + H+ + 2,3,23-Tetrakis(beta-hydroxymyristoyl)-D-glucosaminyl-1,6-beta-D-glucosamine 1,4-bisphosphate | cytosol | 2.7.1.130 | EC2872000_RS05500 or WP_000570539.1 | -
UDP-sugar hydrolase | H2O + UDP-2,3-bis(3-hydroxytetradecanoyl)glucosamine -> 2 H+ + 2,3-Bis(3-hydroxytetradecanoyl)-beta-D-glucosaminyl 1-phosphate + UMP | cytosol | 3.6.1.45 | EC2872000_RS02810 or WP_001455929.1 | -